blankName (QuantitativeBiology/ai-hackathon-humangem): C5-branched dibasic acid metabolism
Organism: Homo sapiens
9 reactions and 6 genes.

1. MAR13087, EC 4.1.1.6
   cis-aconitate + H+ => CO2 + itaconate  (mitochondria)
   Genes: ACOD1
   Evidence: PMID 23610393, 31548418

2. Itaconate:CoA ligase (GDP-forming) (MAR08662), EC 6.2.1.5
   CoA + GTP + itaconate <=> GDP + itaconyl-CoA + Pi  (mitochondria)
   Genes: (SUCLG1 and SUCLG2) or (SUCLA2 and SUCLG1)

3. Itaconate:CoA ligase (ADP-forming) (MAR08663), EC 6.2.1.5
   ADP + itaconyl-CoA + Pi <=> ATP + CoA + itaconate  (mitochondria)
   Genes: (SUCLG1 and SUCLG2) or (SUCLA2 and SUCLG1)

4. (3S)-citramalyl-CoA hydro-lyase (itaconyl-CoA-forming) (MAR08664), EC 4.2.1.56
   H2O + itaconyl-CoA => (3S)-citramalyl-CoA  (mitochondria)
   Genes: AUH
   Evidence: PMID 29056341

5. MAR08665, EC 4.2.1.56
   (3S)-citramalyl-CoA <=> H2O + mesaconyl-CoA  (mitochondria)

6. MAR08667, EC 6.2.1.5
   ADP + mesaconyl-CoA + Pi <=> ATP + CoA + mesaconate  (mitochondria)
   Genes: (SUCLG1 and SUCLG2) or (SUCLA2 and SUCLG1)

7. MAR08668, EC 6.2.1.5
   CoA + GTP + mesaconate <=> GDP + mesaconyl-CoA + Pi  (mitochondria)
   Genes: (SUCLG1 and SUCLG2) or (SUCLA2 and SUCLG1)

8. MAR08669
   H2O + mesaconyl-CoA => acetyl-CoA + pyruvate  (mitochondria)

9. (3S)-citramalyl-CoA pyruvate-lyase (acetyl-CoA-forming) (MAR08666), EC 4.1.3.25
   (3S)-citramalyl-CoA => acetyl-CoA + pyruvate  (mitochondria)
   Genes: CLYBL
   Evidence: PMID 24334609